One subsystem of Gut microbiome atlas model msp_0947, a genome-scale metabolic model of [Clostridium] sp. 26 22 (metagenomic species pangenome msp_0947): 6 reactions.
The model file names no subsystems; reactions are grouped by the subsystem or pathway that their identifiers have in BiGG, VMH, KEGG or MetaCyc, so a group may be only a fragment of its pathway.

1. alpha-fluoro-beta-ureidopropionic acid amidohydrolase, EC 3.5.1.6
   H2O + 2 H+ + 2-Fluoro-3-ureidopropionic acid => CO2 + NH3 + alpha-Fluoro-beta-alanine  (cytosol)

2. 5-fluorouridine:phosphate alpha-D-ribosyltransferase, EC 2.4.2.3
   Ribose 1-phosphate + 5-FU <=> Phosphate + H+ + 5-Fluorouridine  (cytosol)

3. ATP:5-fluorouridine 5'-phosphotransferase, EC 2.7.1.48
   ATP + 5-Fluorouridine <=> ADP + 5-Fluorouridine monophosphate  (cytosol)

4. 6-thioinosine 5'-monophosphate:NAD+ oxidoreductase, EC 1.1.1.205
   H2O + NAD + 6-Thioinosine 5'-monophosphate <=> NADH + H+ + 6-Thioxanthine 5'-monophosphate  (cytosol)

5. 6-thioxanthine 5'-monophosphate:L-glutamine amido-ligase, EC 6.3.5.2
   PPi + AMP + L-Glutamate + H+ + 6-Thioguanosine monophosphate => H2O + ATP + L-Glutamine + 6-Thioxanthine 5'-monophosphate  (cytosol)

6. SN38 glucuronide glucuronosohydrolase, EC 3.2.1.31
   H2O + SN-38G => Glucuronate + SN-38  (cytosol)

Subsystem: Drug metabolism - other enzymes